Aminobenzoate degradation in Lactiplantibacillus plantarum
Subsystem of Lactobacillus plantarum strain LZ95 (Tjmoutinho/Lactobacillus), a genome-scale metabolic model of Lactiplantibacillus plantarum. It holds 3 reactions and 2 genes.
The model file names no subsystems; reactions are grouped by the subsystem or pathway that their identifiers have in BiGG, VMH, KEGG or MetaCyc, so a group may be only a fragment of its pathway.

1. Acylamide aminohydrolase, EC 3.5.1.4
   H2O + Benzamide → NH3 + Benzoate  (cytosol)
   Genes: 1590_._175_._peg_._377

2. rxn03721, EC 3.1.8.1
   H2O + DNTP ⇌ H+ + PNP + DETP  (cytosol)
   Genes: 1590_._175_._peg_._2772

3. rxn03837, EC 3.1.8.1
   H2O + Paraoxon ⇌ H+ + PNP + Diethylphosphoric acid  (cytosol)
   Genes: 1590_._175_._peg_._2772